One subsystem of ccme_p (ZOROLOLO/Chroococcidiopsis_GEM), a genome-scale metabolic model of an organism or community that the file does not name: 5 reactions and 3 genes.

1. glutamine synthetase, putative, EC 6.3.1.2
   NH3 + ATP + Undecaprenyl-diphospho-N-acetylmuramoyl-(N-acetylglucosamine)-L-alanyl-D-glutamyl-L-lysyl-D-alanyl-D-alanine → Phosphate + H+ + ADP + Undecaprenyl-diphospho-N-acetylmuramoyl-(N-acetylglucosamine)-L-alanyl-D-glutaminyl-L-lysyl-D-alanyl-D-alanine  (cytosol)
   Genes: NZ_CP083761_1_3676

2. glutamine synthetase, putative, EC 6.3.1.2
   NH3 + ATP + Undecaprenyl-diphospho-N-acetylmuramoyl--N-acetylglucosamine-L-ala-D-glu-meso-2-6-diaminopimeloyl-D-ala-D-ala → Phosphate + H+ + ADP + Undecaprenyl-diphospho-N-acetylmuramoyl-(N-acetylglucosamine)-L-alanyl-D-glutaminyl-meso-2,6-diaminopimeloyl-D-alanyl-D-alanine  (cytosol)
   Genes: NZ_CP083761_1_3676

3. L-Glutamate:NADP+ oxidoreductase (deaminating), EC 1.4.7.1
   H2O + NADP + L-Glutamate ⇌ H+ + NH3 + NADPH + 2-Oxoglutarate  (cytosol)
   Genes: NZ_CP083761_1_2975 or NZ_CP083761_1_5183
   KEGG R00248; MetaNetX MNXR100086

4. L-Glutamate:ferredoxin oxidoreductase (transaminating), EC 1.4.7.1
   2 H+ + 2-Oxoglutarate + L-Glutamine + 2 Reducedferredoxin → 2 L-Glutamate + 2 Oxidizedferredoxin  (cytosol)
   Genes: NZ_CP083761_1_2975

5. L-Glutamate:ammonia ligase (ADP-forming), EC 6.3.1.2
   NH3 + ATP + L-Glutamate → Phosphate + H+ + ADP + L-Glutamine  (cytosol)
   Genes: NZ_CP083761_1_3676
   KEGG R00253; MetaNetX MNXR100024

Subsystem: ammonia assimilation cycle II